AGORA2 Bacillus cereus BAG5X1 1: Pyruvate metabolism
Organism: Bacillus cereus BAG5X1 1
23 reactions and 49 genes.

- Aminoacetaldehyde + H2O + NAD+ ⇌ Glycine + 2 H+ + NADH in the cytosol. aldehyde dehydrogenase (aminoacetaldehyde, nad[c]) (EC 1.2.1.3), encoded by IEE_RS10105 or WP_002201280.1 or IEE_RS19440 or IEE_RS09570 or WP_002201608.1 or WP_002200612.1.
- (R)-Acetoin ⇌ (S)-Acetoin in the cytosol. (R)-Acetoin racemase, encoded by WP_002111395.1 or IEE_RS08020.
- CO2 + NADH + Succinyl-CoA → 2-Oxoglutarate + CoA + NAD+ in the cytosol. 2-Oxogluterate synthase (EC 1.2.4.2, 1.8.1.4, 2.3.1.61), encoded by IEE_RS19700 or IEE_RS19705.
- D-Glyceraldehyde + H+ + NADH ⇌ Glycerol + NAD+ in the cytosol. alcohol dehydrogenase (glycerol) (EC 1.1.1.1), encoded by IEE_RS15025 or IEE_RS05485 or IEE_RS13250 or WP_002199765.1 or WP_002201511.1 or WP_002200656.1 or WP_002200329.1.
- butanol + NAD+ ⇌ Butanal + H+ + NADH in the cytosol. alcohol dehydrogenase (butanol) (EC 1.1.1.-), encoded by unknown gene and (WP_002199599.1 or IEE_RS08730).
- L-lactate → Acetaldehyde + Formate in the cytosol. S lactate acetaldehyde lyase formate forming, encoded by IEE_RS16630.
- Acetaldehyde + CoA + NAD+ ⇌ Acetyl-CoA + H+ + NADH in the cytosol. acetaldehyde dehydrogenase (acetylating) (EC 1.2.1.10), encoded by IEE_RS05485.
- Acetyl-CoA + Carboxybiotin-carboxyl-carrier protein → Holocarboxylase (biotin covalent bound to Lys residue of apoC) + Malonyl-CoA in the cytosol. Acetyl-CoA:carbon-dioxide ligase (ADP-forming) (EC 6.4.1.2), encoded by IEE_RS04440 and (IEE_RS04445 or IEE_RS19310).
- Acetyl-CoA + phosphate ⇌ Acetyl phosphate + CoA in the cytosol. phosphotransacetylase (EC 2.3.1.8), encoded by WP_002113123.1 or IEE_RS00570.
- Acetate + ATP ⇌ Acetyl phosphate + ADP in the cytosol. acetate kinase (EC 2.7.2.1), encoded by WP_002199174.1 or IEE_RS04260.
- 2 Ferricytochrome c + L-lactate → 2 Ferrocytochrome C + 2 H+ + Pyruvate in the cytosol. L-Lactate dehydrogenase, irreversible, encoded by WP_033716664.1 or WP_002200872.1 or IEE_RS16485 or WP_002112560.1 or IEE_RS02930 or IEE_RS02315.
- 2-Oxobutanoate + H+ + Pyruvate → (S)-2-Aceto-2-hydroxybutanoate + CO2 in the cytosol. 2-aceto-2-hydroxybutanoate synthase (EC 2.2.1.6), encoded by WP_002158679.1.
- D-lactate + NAD+ ⇌ H+ + NADH + Pyruvate in the cytosol. D-Lactate Dehydrogenase (EC 1.1.1.28), no gene assigned.
- CoA + Pyruvate → Acetyl-CoA + Formate in the cytosol. pyruvate formate lyase (EC 2.3.1.54), encoded by IEE_RS23395 or IEE_RS23390.
- H2O + Pyruvate + Ubiquinone-8 → Acetate + CO2 + Ubiquinol-8 in the cytosol. pyruvate oxidase (EC 1.2.2.2), encoded by IEE_RS14510.
- H+ + Pyruvate → Acetaldehyde + CO2 in the cytosol. pyruvate decarboxylase (EC 4.1.1.1), encoded by IEE_RS13505 or IEE_RS13505.
- H+ + O2 + phosphate + Pyruvate → Acetyl phosphate + CO2 + Hydrogen peroxide in the cytosol. pyruvate oxidase (EC 1.2.3.3), encoded by WP_002200542.1.
- L-lactate + Ubiquinone-8 → Pyruvate + Ubiquinol-8 in the cytosol. L-Lactate dehydrogenase (ubiquinone) (EC 1.1.2.3), encoded by IEE_RS16485 or WP_033716664.1 or WP_002200872.1 or IEE_RS02315 or WP_002112560.1 or IEE_RS02930.
- L-lactate + Menaquinone 8 → Menaquinol 8 + Pyruvate in the cytosol. L-Lactate dehydrogenase (menaquinone) (EC 1.1.2.3), encoded by IEE_RS16485 or WP_033716664.1 or WP_002200872.1 or IEE_RS02315 or WP_002112560.1 or IEE_RS02930.
- L-malate + NADP+ → CO2 + NADPH + Pyruvate in the cytosol. Malic Enzyme (NADP) (EC 1.1.1.40), encoded by IEE_RS23035 or IEE_RS04430.
- Dihydroxyacetone phosphate → methylglyoxal + phosphate in the cytosol. Methylglyoxal Synthase (EC 4.2.3.3), encoded by IEE_RS18135 or WP_000684753.1.
- Reduced glutathione + methylglyoxal → (R)-S-lactoylglutathionate(1-) in the cytosol. Lactoylglutathione Lyase (EC 4.4.1.5), encoded by IEE_RS21850 or IEE_RS11180 or IEE_RS25475 or WP_002201664.1 or IEE_RS01415.
- H2O + (R)-S-lactoylglutathionate(1-) → Reduced glutathione + H+ + D-lactate in the cytosol. Hydroxyacylglutathione Hydrolase (EC 3.1.2.6), encoded by IEE_RS06630.

Genes: IEE_RS10105, WP_002201280.1, IEE_RS19440, IEE_RS09570, WP_002201608.1, WP_002200612.1, IEE_RS05485, IEE_RS04440, IEE_RS04445, IEE_RS19310, WP_002158679.1, WP_002199174.1, IEE_RS04260, WP_002111395.1, IEE_RS08020, IEE_RS19700, IEE_RS19705, IEE_RS15025, IEE_RS13250, WP_002199765.1, WP_002201511.1, WP_002200656.1, WP_002200329.1, WP_002199599.1, IEE_RS08730, IEE_RS06630, IEE_RS16630, IEE_RS21850, IEE_RS11180, IEE_RS25475, WP_002201664.1, IEE_RS01415, WP_033716664.1, WP_002200872.1, IEE_RS16485, WP_002112560.1, IEE_RS02930, IEE_RS02315, IEE_RS23035, IEE_RS04430, IEE_RS18135, WP_000684753.1, IEE_RS23395, IEE_RS23390, IEE_RS14510, WP_002113123.1, IEE_RS00570, IEE_RS13505, WP_002200542.1